AGORA2 Shigella flexneri K 304: Exchange/demand reaction
Organism: Shigella flexneri K 304
531 reactions and 97 genes.

1. Demand for ATP, Cytosolic (DM_atp_c_)
   ATP + H2O => ADP + H+ + phosphate  (cytosol)

2. DNA replication (dreplication)
   => DNA replication  (cytosol)
   Genes: SFK304_RS14625 and unknown gene and SFK304_RS22755 and SFK304_RS18595 and unknown genes and SFK304_RS01455 and SFK304_RS21255 and unknown gene and SFK304_RS22765 and SFK304_RS04035 and SFK304_RS18835 and unknown gene and SFK304_RS20510 and SFK304_RS07075 and SFK304_RS22770 and unknown gene and SFK304_RS07425 and SFK304_RS15465 and SFK304_RS02730 and SFK304_RS18640 and unknown gene

3. Protein biosynthesis (pbiosynthesis)
   => Protein biosynthesis  (cytosol)
   Genes: SFK304_RS25025 and unknown gene and SFK304_RS25010 and SFK304_RS23200 and SFK304_RS05195 and SFK304_RS13525 and SFK304_RS01380 and SFK304_RS16485 and SFK304_RS18830 and SFK304_RS25000 and SFK304_RS25080 and unknown gene and SFK304_RS25020 and SFK304_RS11055 and SFK304_RS24995 and SFK304_RS24945 and SFK304_RS16000 and SFK304_RS12010 and SFK304_RS19380 and SFK304_RS24905 and SFK304_RS23195 and SFK304_RS24985 and SFK304_RS02945 and SFK304_RS00110 and SFK304_RS19700 and SFK304_RS25005 and SFK304_RS08830 and SFK304_RS25065 and SFK304_RS06070 and SFK304_RS01475 and SFK304_RS25070 and SFK304_RS24690 and SFK304_RS24910 and SFK304_RS25030 and SFK304_RS25055 and SFK304_RS25040 and SFK304_RS10210 and unknown gene and SFK304_RS10225 and SFK304_RS24970 and SFK304_RS07375 and SFK304_RS24950 and SFK304_RS00655 and SFK304_RS10220 and SFK304_RS24980 and SFK304_RS24955 and SFK304_RS20195 and SFK304_RS04025 and SFK304_RS24965 and SFK304_RS23570 and SFK304_RS17750 and SFK304_RS19485 and SFK304_RS16785 and SFK304_RS15425 and SFK304_RS23565 and unknown gene and SFK304_RS25045 and SFK304_RS22775 and SFK304_RS00670 and SFK304_RS10195 and unknown gene and SFK304_RS00125 and SFK304_RS25035 and SFK304_RS25115 and SFK304_RS20200 and SFK304_RS19480 and SFK304_RS20190 and SFK304_RS24960 and SFK304_RS16470 and SFK304_RS19705 and SFK304_RS25015 and SFK304_RS00120 and SFK304_RS25530 and SFK304_RS25060 and SFK304_RS24975 and SFK304_RS24990 and SFK304_RS21250

4. RNA transcription (rtranscription)
   => RNA transcription  (cytosol)
   Genes: SFK304_RS25075 and unknown genes and SFK304_RS18840 and SFK304_RS16475 and SFK304_RS18785 and SFK304_RS20180 and SFK304_RS20185 and SFK304_RS22780 and SFK304_RS15090 and SFK304_RS13920 and unknown gene and SFK304_RS19400

Boundary reactions, cytosol, leaves the system: 4-Hydroxy-benzyl alcohol; 5-deoxyribose; 5-Methylthio-D-ribose; S-Adenosyl-4-methylthio-2-oxobutanoate; Hydroquinone; Sodium; Biotin; 5-Deoxyadenosine; [ThiS protein].

Boundary reactions, cytosol, both ways: 4,5-dihydroxy-2,3-pentanedione; Produced biomass; Sulfur; Thiocarboxy-[ThiS protein].

Boundary reactions, extracellular space, both ways: 1,5-Diaminopentane; 1-hydroxy S-ibuprofen; 1-hydroxy S-ibuprofen-glucuronide; 1-OH-midazolam-glucuronide; 1-OH-midazolam; 2-Demethylmenaquinone 8; 2-hydroxy-atorvastatin-acid / ortho-hydroxy-atorvastatin acid; 2-hydroxy-atorvastatin-acyl-glucuronide; 2-hydroxy-atorvastatin-lactone / ortho-hydroxy-atorvastatin lactone; 2-hydroxy-atorvastatin-lactone-glucuronide; 2-hydroxy-S-ibuprofen; 2-hydroxy S-ibuprofen-glucuronide; 2-Hydroxyphenylacetate; 2-Hydroxycarbamazepine; 2-Hydroxy Carbamazepine Glucuronide; 2-Hydroxymetronidazole; 2-Hydroxymetronidazole Glucuronide; (3,4-dihydroxyphenyl)acetate; L-dopa; 3-hydroxy S-ibuprofen; 3-hydroxy S-ibuprofen-glucuronide; 3-methoxy-acetaminophen; 3-Hydroxycarbamazepine; 3-Hydroxy Carbamazepine Glucuronide; 3-Hydroxydesloratadine; 3-Hydroxydesloratadine Glucuronide; 3-Hydroxy N-Desethylamiodarone (3-Hydroxy_MDEA) (M8); 3-Hydroxy N-Desethylamiodarone Glucuronide (3-Hydroxy_MDEA_Glc) (M15); 3-Hydroxymorphinan; 3-Hydroxymorphinan O-Glucuronide; 4-Aminobutanoate; 4-Dehydroxytempol; 4-Dehydroxytempol 1-O-Glucuronide; 4-OH-midazolam-glucuronide; 4-Hydroxydiclofenac; 4-Hydroxydiclofenac Glucuronide; 4-Hydroxybenzyl Ketoprofen; 4-Hydroxybenzyl Ketoprofen Glucuronide; 4-Hydroxy Levamisole (M1); 4-Hydroxy Levamisole Glucuronide; 4-Hydroxymethamphetamine; 4-Hydroxymethamphetamine Glucuronide; 4-Hydroxypropanolol; 4-Hydroxypropranolol Glucuronide; 4-Hydroxytriazolam; 4-Hydroxy Triazolam Glucuronide; 4-Hydroxyvoriconazole; 4-Hydroxyvoriconazole Glucuronide; 4-OH-midazolam; 5-Fluorouracil; 5-Hydroxy-Sulfapyridine; 5-Hydroxy-Sulfapyridine-O-Glucuronide; 5-hydroxy-fluvastatin; 5-hydroxy-fluvastatin-glucuronide; 6-beta-OH-gliclazide; 6-beta-OH-gliclazide-glucuronide; 6-hydroxy-fluvastatin; 6-hydroxy-fluvastatin-glucuronide; 7-Aminoclonazepam; 7-beta-OH-gliclazide; 7-beta-OH-gliclazide-glucuronide; 7-hydroxy-Efavirenz; 7-hydroxy-Efavirenz Glucuronide; 8,14-Dihydroxyefavirenz; 8,14-Dihydroxyefavirenz Glucuronide; 8-hydroxy-Efavirenz; 8-hydroxy-Efavirenz Glucuronide; L-cysteate(1-); N-Hydroxylated Phenacetin; N-Hydroxylated Phenacetin Glucuronide; R-6-Hydroxywarfarin; R-6-Hydroxywarfarin Glucuronate; R-7-Hydroxywarfarin; R-7-Hydroxy Warfarin Glucuronate; R-8-Hydroxywarfarin; R-8-Hydroxywarfarin Glucuronate; S-4-Hydroxywarfarin; S-4-Hydroxywarfarin Glucuronate; S-6-Hydroxywarfarin; S-6-Hydroxywarfarin Glucuronate; Acetate; Acetyl 4-Aminobenzoylglycine; Acetyl 4-Aminobenzoylglycine Glucuronide; Acetaldehyde; N-acetyl-D-glucosamine; acetaminophen/ paracetamol; Acetaminophen Glucuronide; Acetaminophen glucuronide; N-acetylneuraminate; Adenine; Adenosine; Adenosylcobalamin; 2-Oxoglutarate; D-alanine; L-alanine; L-alanyl-L-aspartate; L-alanyl-L-glutamine; L-alanyl-L-glutamate; L-alanylglycine; L-alanyl-L-histidine; L-alanyl-L-leucine; L-alanyl-L-threonine; 4-Hydroxyalprazolam; 4-Hydroxyalprazolam Glucuronide; Alpha-Hydroxyalprazolam; Alpha-Hydroxyalprazolam Glucuronide; Desmethylalfentanil (AM14); Desmethylalfentanil Glucuronide (AM14 Glucuronide); AM1c (cyclosporine); AM1c-glucuronide (cyclosporine); N-(4-Hydroxyphenyl)Propanamide (AM5); N-(4-Hydroxyphenyl)Propanamide Glucuronide (AM5 Glucuronide); Desmethylnoralfentanil (AM6); Desmethylnoralfentanil Glucuronide (AM6 Glucuronide); Amiodarone; Carboxylamiodarone (M12); Carboxylamiodarone Glucuronide (M19); Amiodarone Glucuronide (M16); 4-Aminobenzoylglycine; 4-Aminobenzoylglycine Glucuronide; Oxidation Product Of M3 M6; Amantadine M6 Glucuronide; 7-Amino Nitrozepam; L-arabinose; Arbutin; L-arginine; arsenite; arsenate; L-aspartate; atorvastatin-acid; atorvastatin-acyl-glucuronide / G2; atorvastatin-ether-glucuronide -G1; atorvastatin-lactone; atorvastatin-lactone-ether-glucuronide / G3; (Bis-(P-Hydroxyphenyl)-Pyridyl-2-Methane; Bis-(P-Hydroxy-Phenyl)-Pyridyl-2-Methane Glucuronide; BILR 355; BILR M10; BILR M12; BILR M14; BILR M15; BILR M16; BILR M7; Bosentan; Bosentan Glucuronide; butanesulfonate; benzoate; Benzoic Acid Glucuronide; Benzamide; calcium(2+).

Boundary reactions, extracellular space, both ways: S-carboxy ibuprofen; S-carboxy ibuprofen glucuronide; Cob(I)alamin; Cob(II)alamin; Carbamazepine; Carbamazepine Glucuronide; Cadmium; CD6168; CD6168 Glucuronide; L-cysteinylglycine; Chloramphenicol; Chloramphenicol 3-Glucuronide; Choline; Citrate; Chloride; Celecoxib; Carboxycelecoxib; Carboxycelecoxib Glucuronide; Celecoxib Glucuronide; Clopidogrel Carboxylic Acid; Clopidogrel Acyl-Beta-D-Glucuronide; Carbon dioxide; Co2+; L-Carnitine; cerivastatin-M1; cerivastatin-M23; crotonobetaine; Cu2+; cerivastatin-M1-glucuronide; cerivastatin-M23-glucuronide; L-cysteine; Cytidine; Clonazepam; Deaminated Amiodarone (M5); Deaminated Amiodarone Glucuronide (M14); 2-deoxyadenosine; Diclofenac; Diclofenac Acyl Glucuronide; Deoxycytidine; Di-N-Desethylamiodarone (DDEA); Di-N-Desethylamiodarone Glucuronide Conjugate (DDEA_Glc); Desmethylastemizole; Desmethylastemozole Glucuronide; Gemcitabine; 2,2-Difluorodeoxyuridine; Deoxyguanosine; 5,6-Dihydro-5-fluorouracil; 3-(2,3-Dihydroxyphenyl)propanoate; Digoxin; Digoxin 16-Glucuronide; Deoxyinosine; Deleobuvir; Deleobuvir Glucuronide; Dimethyl sulfide; Dimethyl sulfoxide; 5-O-Desmethyl Donepezil; 6-O-Desmethyldonepezil; Donepezil Metabolite M11; Donepezil Metabolite M12; Donepezil Metabolite M13; Donepezil Metabolite M14; Donepezil Metabolite M9; Etravarine Dihydroxylated (M4, M5, M6); Etravarine Dihydroxylated Glucuronide; Dihydroxyvoriconazole; Dihydroxyvoriconazole Glucuronide; Dopamine; 2-deoxy-D-ribose; Deoxyuridine; Dextrorphan; Dextrorphan O-Glucuronide; Efavirenz; Efavirenz Glucuronide; Eltrombopag; Eltrombopag Glucuronide (M2); Eltrombopag M3 (Glucuronide Conjugate); Eltrombopag M4 (Glucuronide Conjugate); Estradiol c; 17beta-estradiol 3-glucosiduronic acid; Estriol c; 16-Glucuronide-estriol; Estrone cytosol; estrone 3-glucosiduronic acid; ethanesulfonate; Ethanol; Ezetimibe; Ezetimibe Glucuronide; Fe2+; Fe3+; Ferrichrome; Formate; D-Fructose; L-Fucose 1-phosphate; Fumarate; fluvastatin; fluvstatin-glucuronide; des-isopropyl-dihydro-fluvastatin-tetranor; des-isopropyl-dihydro-fluvastatin-tetranor-glucuronide; D-Glucose 6-phosphate; D-Galactose; D-Galactarate; D-Galactonate; galactitol; D-Galacturonate; D-Glucosamine; gamma-butyrobetaine; glucuronide-conjugate of 3-methoxy-acetaminophen; D-glucose; D-gluconate; D-glucarate(2-); D-glucuronate; L-glutamine; Galantamine; Galantamine Glucuronide; L-glutamate; Glycine; Glycyl-L-asparagine; Glycyl-L-aspartate; glycine betaine; Glycerol 3-phosphate; glycolate; Gly-Cys; Glycyl-L-glutamine; Glycyl-L-glutamate; Glycylleucine; Glycyl-L-methionine; Glycylphenylalanine; Glycylproline; Glycyl-L-tyrosine; Gemfibrozil; Gemfibrozil 1-O-Beta-Glucuronide; Gemfibrozil M1 (4-Ring Hydroxylated Metabolite); Gemfibrozil M2 (Benzyl Alcohol Metabolite); Gemfibrozil M3 (Benzoic Acid Metabolite); M3 Glucuronide; M2 Glucuronide; M1 Glucuronide; Guanosine; glucuronide-thiomethyl-acetaminophen conjugate; proton; Water; Hexadecanoate (n-C16:0); hexanesulfonate; Hg2+; L-histidine; Hesperetin; Hesperetin 3,7-Diglucuronide; Hesperetin 3-O-Glucuronide (Aglycone Of Hesperidin); Hesperetin 3-O-Sulfate; Hesperetin 3-O-Glucuronide 7-Sulfate.

Boundary reactions, extracellular space, both ways: Hesperetin 7-O-Glucuronide (Aglycone Of Hesperidin); Hesperetin 7-O-Sulfate; Hesperetin 7-O-Glucuronide 3-Sulfate; Hypoxanthine; ibuprofen-S; ibuprofen acyl glucuronide; L-isoleucine; Indomethacin; Indomethacin Glucuronide; Indole; Inosine; Indinavir; Indanyl Glucuronide M1; Isethionic acid; Isosorbide 5-Mononitrate; Isosorbide 5-Mononitrate 2-Beta-D-Glucuronide; potassium; Ketoprofen (2-(3-Benzoylphenyl)Propionic Acid); Ketoprofen Glucuronide; D-lactate; L-lactate; Lactulose; L-leucine; Losartan-E3174/ losartan-M6; Losartan; Losartan-N1-glucuronide; Losartan-M4 (glucuronide derivative); Losartan-N2-glucuronide / Losartan-M7; L-lysine; L-malate; Maltose; Maltohexaose; maltotriose; D-Mannose; D-Mannose 6-phosphate; mannotriose (beta-1,4); Midazolam; Midazolam Glucuronide; Midazolam-Glucuronide; Melibiose; methanol; D-Methionine; L-methionine; L-methionyl-L-alanine; L-methionine-R-sulfoxide; L-Methionine Sulfoxide; magnesium; Misonidazole; Misonidazole Glucuronide; Mn2+; D-Mannitol; 3-(n-Morpholino)Propanesulfonic Acid; Menaquinone 8; Morphine; Morphine 3-Glucuronide; Morphine 6-Glucuronide; methanesulfonate; Metronidazole; Metronidazole Beta-D-Glucuronide; Sodium; Nitrosochloramphenicol; Ammonium; NMN; Nitrite; Nitrate; Nisoldipine (M5); Nisoldipine (M5) Glucuronide; Norverapamil; Norverapamil Glucuronide; Nitrazepam, Benzalin, Neozepam; O2; octadecanoate (n-C18:0); O-Desmethylepigalantamine; O-Desmethylepigalantamine Glucuronide; O-Desmethylgalantamine; O-Desmethylgalantamine Glucuronide; Etravarine Monohydroxylated (M1, M2, M3); Etravarine Monohydroxylated Glucuronide (M7); P-Hydroxyphenobarbital; Phenobarbital O-Glucuronide; Ornithine; Lead; p-Cresol; L-phenylalanine; Protoheme; p-hydroxyphenylpropionic acid; 3-(3-Hydroxyphenyl)Propionate Glucuronide; Phenacetin Glucuronide; hydrogenphosphate; Pimelate; (R)-Pantothenate; Diphosphate; Phenylpropanoate; L-proline; Probenecid; Probenecid Acyl Beta-D-Glucuronide; Prontosil; Prontosil Glucuronide; Propranolol; Propranolol Glucuronide; Paroxetine Mi; Paroxetine Mii; Paroxetine Mii Glucuronide; Paroxetine Mi Glucuronide; Putrescine; pitavastatin; pitavastatin-glucuronide; pravastatin; pravastatin glucuronide; R406; Lactam N-Glucuronide Of R406; R529; Glucuronide R529; R788 (Fostamatinib); Regorafenib; regorafenib-N-ß-glucuronide; Repaglinide; Repaglinide Acyl-Beta-D-Glucuronide; D-ribose; SKF 104557 (N-Despropyl Ropinirole); SKF 104557 Carbamyl Glucuronide; SKF 96990; SKF 96990 Glucuronide; Hydroxy Ropinirole; SKF 89124 Glucuronide; rosuvastatin; rosuvastatin-glucuronide; Salicin; Sb-611855 (Intermediate Of M3); Sb_Y (Intermediate Of M4); D-glucitol; SCH 488128; SCH 57871; SCH 57871 Glucuronide; selenate; selenite; D-serine; L-serine; Nw 1689 (N-Dealkylated Safinamide); Nw 1689 Acyl Glucuronide; Sulfathiazole; Sulfathiazole Glucuronide; Siroheme; simvastatin-acyl-glucuronide; 2-Sulfamoylacetylphenol; 2-Sulfamoylacetylphenol Glucuronide; simvastatin dihydroxy acid form; SN-38; SN38 glucuronide; sulfate.

Boundary reactions, extracellular space, both ways: Spermidine; Sulfinpyrazone; Sulfinpyrazone Glucuronide; Sulfinpyrazone Sulfone; Sulfinpyrazone Sulfone Glucuronide; Sitagliptin; Sitagliptin M3 (Ether Glucuronide Conjugate Of A Hydroxylated Derivative); Sitagliptin M4 (N-Carbomyl Glucuronide Conjugate); Succinate; Sucrose; sulfoacetate; N-(2-Methyl-3-Chlorophenyl)-Anthranilic Acid; Taurine; Troglitazone; Troglitazone Glucuronide; Thiamin; L-threonine; thiomethyl-sulphoxide-conjugate-acetaminophen; Thymidine; Tolfenamic Acid; Tolfenamic Acid 1A; Tolfenamic Acid 1B; Tolfenamic Acid 1X; Tolfenamic Acid 2; Tolfenamic Acid 2A; Tolfenamic Acid 3; Tolfenamic Acid 4; N-(2-Hydroxymethyl-3-Chlorophenyl)-Anthranilic Acid; N-(2-Hydroxymethyl-3-Chloro-4-Hydroxyphenyl)-Anthranilic Acid; N-(2-Formyl-3-Chlorophenyl) Anthranilic Acid; N-(2-Methyl-3- Chloro-4-Hydroxyphenyl)-Anthranilic Acid; Tolfenamic Acid M4A; N-(2-Methyl-3-Chloro-5-Hydroxyphenyl)-Anthranilic Acid; Tolfenamic Acid M5A; Tolfenamic Acid M5B; N-(2-Carboxy-3-Chlorophenyl)-Anthranilic Acid; N-(2-Methyl-3-Chloro-4-Metoxyphenyl)-Anthranilic Acid; Telmisartan; Telmisartan Glucuronide; trimethylamine; thiomethyl-conjugate-acetaminophen; Trimethylamine N-oxide; Tolcapone; Tolcapone N-Acetyl Amino Metabolite; Tolcapone N-Acetyl Amino Glucuronide; Tolcapone Amine Derivative; Tolcapone Amine Glucuronide; Tolcapone 3-Beta-D-Glucuronide; Tempol 1-O-Glucuronide And 4-O-Glucoside; Tempol 4-O-Glucoside; Tempol 4-O-Glucuronide; Tempol Hydroxylamine; Trehalose; L-tryptophan; thiomethyl-sulphoxide-acetaminophen-glucuronide; thiosulfate(2-); tetradecanoate (n-C14:0); L-tyrosine; uracil; Uridine; L-valine; Xanthine; aldehydo-D-xylose; Zinc.

Genes: SFK304_RS14625, SFK304_RS22755, SFK304_RS18595, SFK304_RS01455, SFK304_RS21255, SFK304_RS22765, SFK304_RS04035, SFK304_RS18835, SFK304_RS20510, SFK304_RS07075, SFK304_RS22770, SFK304_RS07425, SFK304_RS15465, SFK304_RS02730, SFK304_RS18640, SFK304_RS25025, SFK304_RS25010, SFK304_RS23200, SFK304_RS05195, SFK304_RS13525, SFK304_RS01380, SFK304_RS16485, SFK304_RS18830, SFK304_RS25000, SFK304_RS25080, SFK304_RS25020, SFK304_RS11055, SFK304_RS24995, SFK304_RS24945, SFK304_RS16000, SFK304_RS12010, SFK304_RS19380, SFK304_RS24905, SFK304_RS23195, SFK304_RS24985, SFK304_RS02945, SFK304_RS00110, SFK304_RS19700, SFK304_RS25005, SFK304_RS08830, SFK304_RS25065, SFK304_RS06070, SFK304_RS01475, SFK304_RS25070, SFK304_RS24690, SFK304_RS24910, SFK304_RS25030, SFK304_RS25055, SFK304_RS25040, SFK304_RS10210, SFK304_RS10225, SFK304_RS24970, SFK304_RS07375, SFK304_RS24950, SFK304_RS00655, SFK304_RS10220, SFK304_RS24980, SFK304_RS24955, SFK304_RS20195, SFK304_RS04025, SFK304_RS24965, SFK304_RS23570, SFK304_RS17750, SFK304_RS19485, SFK304_RS16785, SFK304_RS15425, SFK304_RS23565, SFK304_RS25045, SFK304_RS22775, SFK304_RS00670, SFK304_RS10195, SFK304_RS00125, SFK304_RS25035, SFK304_RS25115, SFK304_RS20200, SFK304_RS19480, SFK304_RS20190, SFK304_RS24960, SFK304_RS16470, SFK304_RS19705, SFK304_RS25015, SFK304_RS00120, SFK304_RS25530, SFK304_RS25060, SFK304_RS24975, SFK304_RS24990, SFK304_RS21250, SFK304_RS25075, SFK304_RS18840, SFK304_RS16475, SFK304_RS18785, SFK304_RS20180, SFK304_RS20185, SFK304_RS22780, SFK304_RS15090, SFK304_RS13920, SFK304_RS19400